SRR9206123.asm1 (Gibbons-Lab/2021_microbiome_course_data): Valine, leucine and isoleucine degradation
Organism: an organism or community that the file does not name
6 reactions and 3 genes.
The model file names no subsystems; reactions are grouped by the subsystem or pathway that their identifiers have in BiGG, VMH, KEGG or MetaCyc, so a group may be only a fragment of its pathway.

- Trans-2-Methylbut-2-enoyl-CoA + H2O -> (S)-3-Hydroxy-2-methylbutyryl-CoA in the cytosol. 2 Methylprop 2 enoyl CoA  2 Methylbut 2 enoyl CoA (EC 4.2.1.17), no gene assigned.
- (S)-3-Hydroxy-2-methylbutyryl-CoA + NAD+ <-> 2-Methyl-3-acetoacetyl-CoA + H+ + NADH in the cytosol. 3 hydroxyacyl CoA dehydrogenase  2 Methylacetoacetyl CoA (EC 1.1.1.178, 1.1.1.35), encoded by k141_47_57.
- 2-Methyl-3-acetoacetyl-CoA + CoA -> Acetyl-CoA + Propanoyl-CoA in the cytosol. 2-Methylacetyl-CoA thiolase (EC 2.3.1.16, 2.3.1.9), no gene assigned.
- 4-Methyl-2-oxopentanoate + CoA + NAD+ <-> CO2 + Isovaleryl-CoA + NADH in the cytosol. 2-oxoisovalerate dehydrogenase (acylating; 4-methyl-2-oxopentaoate) (EC 1.2.1.25), encoded by k141_15_1 or k141_59_172.
- 3-Methyl-2-oxobutanoate + CoA + NAD+ -> CO2 + Isobutyryl-CoA + NADH in the cytosol. 2-oxoisovalerate dehydrogenase (acylating; 3-methyl-2-oxobutanoate) (EC 1.2.1.25), encoded by k141_15_1 or k141_59_172.
- (S)-3-Methyl-2-oxopentanoate + CoA + NAD+ -> 2-Methylbutanoyl-CoA + CO2 + NADH in the cytosol. 2-oxoisovalerate dehydrogenase (acylating; 3-methyl-2-oxopentanoate) (EC 1.2.1.25), encoded by k141_15_1 or k141_59_172.